iEcSMS35_1347 (pascalaldo/bigg_models_data): Histidine metabolism
Organism: an organism or community that the file does not name
10 reactions and 9 genes.
The model file names no subsystems; reactions are grouped by the subsystem or pathway that their identifiers have in BiGG, VMH, KEGG or MetaCyc, so a group may be only a fragment of its pathway.

1. phosphoribosylpyrophosphate synthetase, EC 2.7.6.1
   ATP + alpha-D-Ribose 5-phosphate <-> AMP + H+ + 5-Phospho-alpha-D-ribose 1-diphosphate  (cytosol)
   Genes: EcSMS35_1935

2. ATP phosphoribosyltransferase, EC 2.4.2.17
   ATP + 5-Phospho-alpha-D-ribose 1-diphosphate -> Diphosphate + 1-(5-Phosphoribosyl)-ATP  (cytosol)
   Genes: EcSMS35_1041

3. phosphoribosyl-ATP pyrophosphatase, EC 3.6.1.31
   H2O + 1-(5-Phosphoribosyl)-ATP -> H+ + Diphosphate + 1-(5-Phosphoribosyl)-AMP  (cytosol)
   Genes: EcSMS35_1034

4. phosphoribosyl-AMP cyclohydrolase, EC 3.5.4.19
   H2O + 1-(5-Phosphoribosyl)-AMP -> 1-(5-Phosphoribosyl)-5-[(5-phosphoribosylamino)methylideneamino]imidazole-4-carboxamide  (cytosol)
   Genes: EcSMS35_1034

5. 1-(5-phosphoribosyl)-5-[(5-phosphoribosylamino)methylideneamino)imidazole-4-carboxamide isomerase, EC 5.3.1.16
   1-(5-Phosphoribosyl)-5-[(5-phosphoribosylamino)methylideneamino]imidazole-4-carboxamide <-> 5-[(5-phospho-1-deoxyribulos-1-ylamino)methylideneamino]-1-(5-phosphoribosyl)imidazole-4-carboxamide  (cytosol)
   Genes: EcSMS35_1036

6. Imidazole-glycerol-3-phosphate synthase, EC 2.4.2.-, 4.1.3.-, 4.3.2.
   L-Glutamine + 5-[(5-phospho-1-deoxyribulos-1-ylamino)methylideneamino]-1-(5-phosphoribosyl)imidazole-4-carboxamide -> 5-Amino-1-(5-Phospho-D-ribosyl)imidazole-4-carboxamide + D-erythro-1-(Imidazol-4-yl)glycerol 3-phosphate + L-Glutamate + H+  (cytosol)
   Genes: EcSMS35_1037 and EcSMS35_1035

7. imidazoleglycerol-phosphate dehydratase, EC 4.2.1.19
   D-erythro-1-(Imidazol-4-yl)glycerol 3-phosphate -> H2O + 3-(Imidazol-4-yl)-2-oxopropyl phosphate  (cytosol)
   Genes: EcSMS35_1038

8. histidinol-phosphate transaminase, EC 2.6.1.9
   L-Glutamate + 3-(Imidazol-4-yl)-2-oxopropyl phosphate -> 2-Oxoglutarate + L-Histidinol phosphate  (cytosol)
   Genes: EcSMS35_1039

9. histidinol-phosphatase, EC 3.1.3.15
   H2O + L-Histidinol phosphate -> L-Histidinol + Phosphate  (cytosol)
   Genes: EcSMS35_1038

10. histidinol dehydrogenase, EC 1.1.1.23
   H2O + L-Histidinol + 2 NAD+ -> 3 H+ + L-Histidine + 2 NADH  (cytosol)
   Genes: EcSMS35_1040